A KEGG organism pathway
Organism: Mycoplasmoides gallisepticum NC08_2008.031-4-3P (Prokaryotes > Bacteria > Mycoplasmatota > Mycoplasmoides)
Derived from the reference map by orthology, which does not show that the pathway is active here.

Genes
  ssb (HFMG08NCA_4674): Single-stranded DNA-binding protein [K03111]
  HFMG08NCA_2917: putative recombinational DNA repair protein RecO [K03584]
  recR (HFMG08NCA_4577): Recombination protein recR [K06187]
  recA (HFMG08NCA_3513): RecA (Recombinase A) [K03553]
  ruvA (HFMG08NCA_4606): Holliday junction ATP-dependent DNA helicase ruvA [K03550]
  ruvB (HFMG08NCA_4600): Holliday junction ATP-dependent DNA helicase ruvB [K03551; EC 5.6.2.4]
  dnaE (HFMG08NCA_1920): DNA polymerase III alpha subunit [K02337; EC 2.7.7.7]
  polC (HFMG08NCA_0672): DNA polymerase III alpha subunit polC/Gram positive-type [K03763; EC 2.7.7.7]
  dnaN (HFMG08NCA_5403): DNA polymerase III beta subunit DnaN [K02338; EC 2.7.7.7]
  dnaX (HFMG08NCA_4588): DNA polymerase III subunits gamma and tau [K02343; EC 2.7.7.7]
  HFMG08NCA_4289: putative DNA polymerase III delta subunit [K02340; EC 2.7.7.7]
  holB (HFMG08NCA_5342): DNA polymerase III subunit delta' [K02341; EC 2.7.7.7]

The pathway described above: Homologous recombination - Mycoplasmoides gallisepticum NC08_2008.031-4-3P
KEGG pathway mgan03440
Class: Genetic Information Processing > Replication and repair

Homologous recombination (HR) is essential for the accurate repair of DNA double-strand breaks (DSBs), potentially lethal lesions. HR takes place in the late S-G2 phase of the cell cycle and involves the generation of a single-stranded region of DNA, followed by strand invasion, formation of a Holliday junction, DNA synthesis using the intact strand as a template, branch migration and resolution. It is investigated that RecA/Rad51 family proteins play a central role. The breast cancer susceptibility protein Brca2 and the RecQ helicase BLM (Bloom syndrome mutated) are tumor suppressors that maintain genome integrity, at least in part, through HR.
